One subsystem of 65058.66 (emmamglass/PATHGENN), a genome-scale metabolic model of Corynebacterium ulcerans: 8 reactions and 10 genes.
The model file names no subsystems; reactions are grouped by the subsystem or pathway that their identifiers have in BiGG, VMH, KEGG or MetaCyc, so a group may be only a fragment of its pathway.
Identifiers like cun:Cul210932_0873 are KEGG genes, often of other species, which seem to stand in for this genome's matching genes.

1. Stachyose Fructohydrolase, EC 3.2.1.26
   Stachyose + H2O <=> Manninotriose + D-Fructose  (cytosol)
   Genes: cun:Cul210932_0873

2. Sucrose Alpha-Glucohydrolase, EC 3.2.1.10, 3.2.1.20, 3.2.1.26
   H2O + Sucrose <=> D-Fructose + ALPHA-D-GLUCOSE  (cytosol)
   Genes: cun:Cul210932_0873 or cun:Cul210932_0073 or dco:SAMEA4475696_1400

3. Raffinose Fructohydrolase, EC 3.2.1.26
   Melitose + H2O <=> Melibiose + D-Fructose  (cytosol)
   Genes: cun:Cul210932_0873

4. 4-epimerase, EC 5.1.3.2
   UDP-glucose <=> UDP-galactose  (cytosol)
   Genes: cun:Cul210932_1394

5. UDPglucose:alpha-D-galactose-1-phosphate uridylyltransferase, EC 2.7.7.12
   UDP-glucose + D-Galactose 1-phosphate <=> UDP-galactose + Glucose-1-phosphate  (cytosol)
   Genes: cun:Cul210932_0897 or slp:Slip_0518

6. UDP-D-galactopyranose furanomutase, EC 5.4.99.9
   UDP-galactose <=> UDP-D-galacto-1,4-furanose  (cytosol)
   Genes: cun:Cul210932_2180

7. ATP:D-tagatose-6-phosphate 1-phosphotransferase, EC 2.7.1.11, 2.7.1.144, 2.7.1.56
   D-Tagatose 6-phosphate + ATP <=> D-Tagatose 1,6-biphosphate + ADP + H+  (cytosol)
   Genes: cuc:CULC809_00926

8. ATP:D-galactose 1-phosphotransferase, EC 2.7.1.6
   Galactose + ATP <=> ADP + H+ + D-Galactose 1-phosphate  (cytosol)
   Genes: cun:Cul210932_1659 or cun:Cul210932_0898

Subsystem: Galactose metabolism